Pathway: Metabolic pathways - Allobranchiibius sp. GilTou73 (part 1 of 6)
KEGG pathway alx01100
Organism: Allobranchiibius sp. GilTou73 (Prokaryotes > Bacteria > Actinomycetota > Allobranchiibius)
Genes are placed on KEGG's reference pathway by orthology. The organism may not use every step.
Class: Pathway map

## Citrate cycle (TCA cycle, Krebs cycle) (module M00009, complete in this genome)
1. Acetyl-CoA + Oxaloacetate <=> Citrate. Citrate + CoA <=> Acetyl-CoA + H2O + Oxaloacetate (R00351, EC 2.3.3.1). Catalysed by citrate synthase: LVQ62_07790, LVQ62_10310, LVQ62_10315.
2. Citrate <=> Isocitrate. Citrate <=> cis-Aconitate + H2O (R01325, EC 4.2.1.3). Catalysed by aconitate hydratase: acnA (LVQ62_10805). Then: Isocitrate <=> cis-Aconitate + H2O (R01900, EC 4.2.1.3). Catalysed by aconitate hydratase: acnA. Alternatively: Citrate <=> Isocitrate (R01324, EC 4.2.1.3). Catalysed by aconitate hydratase: acnA.
3. Isocitrate <=> 2-Oxoglutarate. Isocitrate + NADP+ <=> Oxalosuccinate + NADPH + H+ (R01899, EC 1.1.1.42). Catalysed by isocitrate dehydrogenase: LVQ62_07855. Then: Oxalosuccinate <=> 2-Oxoglutarate + CO2 (R00268, EC 1.1.1.42). Catalysed by isocitrate dehydrogenase: LVQ62_07855. Alternatively: Isocitrate + NADP+ <=> 2-Oxoglutarate + CO2 + NADPH + H+ (R00267, EC 1.1.1.42). Catalysed by isocitrate dehydrogenase: LVQ62_07855.
4. 2-Oxoglutarate + Enzyme N6-(lipoyl)lysine => [Dihydrolipoyllysine-residue succinyltransferase] S-succinyldihydrolipoyllysine. 2-Oxoglutarate + Thiamin diphosphate <=> 3-Carboxy-1-hydroxypropyl-ThPP + CO2 (R00621, EC 1.2.4.2). Catalysed by multifunctional 2-oxoglutarate metabolism enzyme: LVQ62_08405. Then: 3-Carboxy-1-hydroxypropyl-ThPP + Enzyme N6-(lipoyl)lysine <=> [Dihydrolipoyllysine-residue succinyltransferase] S-succinyldihydrolipoyllysine + Thiamin diphosphate (R03316, EC 1.2.4.2). Catalysed by multifunctional 2-oxoglutarate metabolism enzyme: LVQ62_08405. Alternatively: 2-Oxoglutarate + Enzyme N6-(lipoyl)lysine <=> [Dihydrolipoyllysine-residue succinyltransferase] S-succinyldihydrolipoyllysine + CO2 (R01700, EC 1.2.4.2). Catalysed by multifunctional 2-oxoglutarate metabolism enzyme: LVQ62_08405.
5. [Dihydrolipoyllysine-residue succinyltransferase] S-succinyldihydrolipoyllysine => Succinyl-CoA + Enzyme N6-(dihydrolipoyl)lysine. Succinyl-CoA + Enzyme N6-(dihydrolipoyl)lysine <=> CoA + [Dihydrolipoyllysine-residue succinyltransferase] S-succinyldihydrolipoyllysine (R02570, EC 2.3.1.61). Catalysed by multifunctional 2-oxoglutarate metabolism enzyme: LVQ62_08405.
6. Enzyme N6-(dihydrolipoyl)lysine <=> Enzyme N6-(lipoyl)lysine. Enzyme N6-(dihydrolipoyl)lysine + NAD+ <=> Enzyme N6-(lipoyl)lysine + NADH + H+ (R07618, EC 1.8.1.4). Catalysed by dihydrolipoyl dehydrogenase: lpdA (LVQ62_10355), lpdA (LVQ62_13935).
* Alternative to steps 4-5: 2-Oxoglutarate <=> Succinyl-CoA. 2 Reduced ferredoxin + Succinyl-CoA + CO2 + 2 H+ <=> 2 Oxidized ferredoxin + 2-Oxoglutarate + CoA (R01197, EC 1.2.7.11, 1.2.7.3). Catalysed by 2-oxoglutarate/2-oxoacid ferredoxin oxidoreductase subunit alpha: LVQ62_06710; 2-oxoglutarate/2-oxoacid ferredoxin oxidoreductase subunit beta: LVQ62_06705.
7. Succinyl-CoA <=> Succinate. ATP + Succinate + CoA <=> ADP + Orthophosphate + Succinyl-CoA (R00405, EC 6.2.1.5). Catalysed by succinyl-CoA synthetase alpha subunit: sucD (LVQ62_16970); succinyl-CoA synthetase beta subunit: sucC (LVQ62_16975).
8. Succinate <=> Fumarate. Quinone + Succinate <=> Hydroquinone + Fumarate (R02164, EC 1.3.5.1). Catalysed by succinate dehydrogenase flavoprotein subunit: LVQ62_08120; succinate dehydrogenase iron-sulfur subunit: LVQ62_08125; succinate dehydrogenase cytochrome b subunit: LVQ62_08115.
9. Fumarate <=> (S)-Malate. (S)-Malate <=> Fumarate + H2O (R01082, EC 4.2.1.2). Catalysed by fumarate hydratase, class I: LVQ62_07490; fumarate hydratase, class II: fumC (LVQ62_02980).
10. (S)-Malate <=> Oxaloacetate. (S)-Malate + NAD+ <=> Oxaloacetate + NADH + H+ (R00342, EC 1.1.1.37). Catalysed by malate dehydrogenase: LVQ62_07845.

## Pentose phosphate pathway (Pentose phosphate cycle) (module M00004, complete in this genome)
1. beta-D-Glucose 6-phosphate <=> D-Glucono-1,5-lactone 6-phosphate. beta-D-Glucose 6-phosphate + NADP+ <=> D-Glucono-1,5-lactone 6-phosphate + NADPH + H+ (R02736, EC 1.1.1.363, 1.1.1.49). Catalysed by glucose-6-phosphate 1-dehydrogenase: zwf (LVQ62_00700), LVQ62_04845, zwf (LVQ62_12015). Alternatively: beta-D-Glucose 6-phosphate + NAD+ <=> D-Glucono-1,5-lactone 6-phosphate + NADH + H+ (R10907, EC 1.1.1.363). Catalysed by glucose-6-phosphate 1-dehydrogenase: zwf, LVQ62_04845.
2. D-Glucono-1,5-lactone 6-phosphate <=> 6-Phospho-D-gluconate. D-Glucono-1,5-lactone 6-phosphate + H2O <=> 6-Phospho-D-gluconate (R02035, EC 3.1.1.31). Catalysed by 6-phosphogluconolactonase: pgl (LVQ62_12005).
3. 6-Phospho-D-gluconate <=> D-Ribulose 5-phosphate. 6-Phospho-D-gluconate + NADP+ <=> D-Ribulose 5-phosphate + CO2 + NADPH + H+ (R01528, EC 1.1.1.44). Catalysed by 6-phosphogluconate dehydrogenase: gndA (LVQ62_16865). Alternatively: 6-Phospho-D-gluconate + NAD+ <=> D-Ribulose 5-phosphate + CO2 + NADH + H+ (R10221, EC 1.1.1.343). Catalysed by 6-phosphogluconate dehydrogenase: gndA.
4. D-Ribulose 5-phosphate <=> D-Xylulose 5-phosphate (R01529, EC 5.1.3.1). Catalysed by ribulose-phosphate 3-epimerase: rpe (LVQ62_13495).
5. From the product of step 3: D-Ribulose 5-phosphate <=> D-Ribose 5-phosphate. D-Ribose 5-phosphate <=> D-Ribulose 5-phosphate (R01056, EC 5.3.1.6). Catalysed by ribose 5-phosphate isomerase B: LVQ62_02145, LVQ62_09320.
6. D-Ribose 5-phosphate + D-Xylulose 5-phosphate <=> Sedoheptulose 7-phosphate + D-Glyceraldehyde 3-phosphate. Sedoheptulose 7-phosphate + D-Glyceraldehyde 3-phosphate <=> D-Ribose 5-phosphate + D-Xylulose 5-phosphate (R01641, EC 2.2.1.1). Catalysed by transketolase: tkt (LVQ62_12030).
7. Sedoheptulose 7-phosphate + D-Glyceraldehyde 3-phosphate <=> D-Erythrose 4-phosphate + D-Fructose 6-phosphate (R08575, EC 2.2.1.2). Catalysed by transaldolase: tal (LVQ62_12025).
8. D-Erythrose 4-phosphate + D-Xylulose 5-phosphate <=> D-Fructose 6-phosphate + D-Glyceraldehyde 3-phosphate. D-Fructose 6-phosphate + D-Glyceraldehyde 3-phosphate <=> D-Erythrose 4-phosphate + D-Xylulose 5-phosphate (R01067, EC 2.2.1.1). Catalysed by transketolase: tkt.
9. D-Fructose 6-phosphate <=> alpha-D-Glucose 6-phosphate. alpha-D-Glucose 6-phosphate <=> D-Fructose 6-phosphate (R13199, EC 5.3.1.9). Catalysed by glucose-6-phosphate isomerase: LVQ62_12020.
10. alpha-D-Glucose 6-phosphate <=> beta-D-Glucose 6-phosphate (R02739, EC 5.3.1.9). Catalysed by glucose-6-phosphate isomerase: LVQ62_12020.

## Valine/isoleucine biosynthesis, pyruvate => valine / 2-oxobutanoate => isoleucine (module M00019, complete in this genome)
1. Pyruvate <=> (S)-2-Acetolactate. (S)-2-Acetolactate + CO2 <=> 2 Pyruvate (R00226, EC 2.2.1.6). Catalysed by acetolactate synthase I/II/III large subunit: LVQ62_09040; acetolactate synthase I/III small subunit: ilvN (LVQ62_09045).
2. (S)-2-Acetolactate <=> 3-Hydroxy-3-methyl-2-oxobutanoic acid (R05071, EC 1.1.1.86). Catalysed by ketol-acid reductoisomerase: ilvC (LVQ62_09050).
3. 3-Hydroxy-3-methyl-2-oxobutanoic acid => (R)-2,3-Dihydroxy-3-methylbutanoate. (R)-2,3-Dihydroxy-3-methylbutanoate + NADP+ <=> 3-Hydroxy-3-methyl-2-oxobutanoic acid + NADPH + H+ (R04440, EC 1.1.1.86). Catalysed by ketol-acid reductoisomerase: ilvC.
* Alternative to steps 2-3: (S)-2-Acetolactate => (R)-2,3-Dihydroxy-3-methylbutanoate. (R)-2,3-Dihydroxy-3-methylbutanoate + NADP+ <=> (S)-2-Acetolactate + NADPH + H+ (R04439, EC 1.1.1.86). Catalysed by ketol-acid reductoisomerase: ilvC.
4. (R)-2,3-Dihydroxy-3-methylbutanoate <=> 3-Methyl-2-oxobutanoic acid. (R)-2,3-Dihydroxy-3-methylbutanoate <=> 3-Methyl-2-oxobutanoic acid + H2O (R04441, EC 4.2.1.9). Catalysed by dihydroxy-acid dehydratase: ilvD (LVQ62_09020).
5. 3-Methyl-2-oxobutanoic acid <=> L-Valine. L-Valine + 2-Oxoglutarate <=> 3-Methyl-2-oxobutanoic acid + L-Glutamate (R01214, EC 2.6.1.42). Catalysed by branched-chain amino acid aminotransferase: LVQ62_09060, LVQ62_11235.
6. New starting compound: 2-Oxobutanoate <=> (S)-2-Aceto-2-hydroxybutanoate. Pyruvate + 2-Oxobutanoate <=> (S)-2-Aceto-2-hydroxybutanoate + CO2 (R08648, EC 2.2.1.6). Catalysed by acetolactate synthase I/II/III large subunit: LVQ62_09040; acetolactate synthase I/III small subunit: ilvN.
7. (S)-2-Aceto-2-hydroxybutanoate <=> (R)-3-Hydroxy-3-methyl-2-oxopentanoate (R05069, EC 1.1.1.86). Catalysed by ketol-acid reductoisomerase: ilvC.
8. (R)-3-Hydroxy-3-methyl-2-oxopentanoate => (R)-2,3-Dihydroxy-3-methylpentanoate. (R)-2,3-Dihydroxy-3-methylpentanoate + NADP+ <=> (R)-3-Hydroxy-3-methyl-2-oxopentanoate + NADPH + H+ (R05068, EC 1.1.1.86). Catalysed by ketol-acid reductoisomerase: ilvC.
9. (R)-2,3-Dihydroxy-3-methylpentanoate <=> (S)-3-Methyl-2-oxopentanoic acid. (R)-2,3-Dihydroxy-3-methylpentanoate <=> (S)-3-Methyl-2-oxopentanoic acid + H2O (R05070, EC 4.2.1.9). Catalysed by dihydroxy-acid dehydratase: ilvD.
10. (S)-3-Methyl-2-oxopentanoic acid <=> L-Isoleucine. L-Isoleucine + 2-Oxoglutarate <=> (S)-3-Methyl-2-oxopentanoic acid + L-Glutamate (R02199, EC 2.6.1.42). Catalysed by branched-chain amino acid aminotransferase: LVQ62_09060, LVQ62_11235.

## Glycolysis (Embden-Meyerhof pathway), glucose => pyruvate (module M00001, complete in this genome)
1. alpha-D-Glucose <=> alpha-D-Glucose 6-phosphate. ATP + alpha-D-Glucose <=> ADP + alpha-D-Glucose 6-phosphate (R01786, EC 2.7.1.2). Catalysed by glucokinase: LVQ62_10520, LVQ62_10525. Alternatively: Polyphosphate + alpha-D-Glucose <=> Polyphosphate + alpha-D-Glucose 6-phosphate (R02189, EC 2.7.1.63). Catalysed by polyphosphate glucokinase: LVQ62_14055.
2. alpha-D-Glucose 6-phosphate <=> D-Fructose 6-phosphate. Reaction R13199 (LVQ62_12020), as in step 9 of module M00004.
3. D-Fructose 6-phosphate <=> D-Fructose 1,6-bisphosphate. ATP + D-Fructose 6-phosphate <=> ADP + D-Fructose 1,6-bisphosphate (R00756, EC 2.7.1.11). Catalysed by ATP-dependent phosphofructokinase / diphosphate-dependent phosphofructokinase: LVQ62_04835.
4. D-Fructose 1,6-bisphosphate <=> Glycerone phosphate + D-Glyceraldehyde 3-phosphate (R01068, EC 4.1.2.13). Catalysed by fructose-bisphosphate aldolase, class II: fbaA (LVQ62_05805), LVQ62_06120.
5. Glycerone phosphate <=> D-Glyceraldehyde 3-phosphate. D-Glyceraldehyde 3-phosphate <=> Glycerone phosphate (R01015, EC 5.3.1.1). Catalysed by triosephosphate isomerase (TIM): LVQ62_02140, tpiA (LVQ62_11980).
6. D-Glyceraldehyde 3-phosphate <=> 3-Phospho-D-glyceroyl phosphate. D-Glyceraldehyde 3-phosphate + Orthophosphate + NAD+ <=> 3-Phospho-D-glyceroyl phosphate + NADH + H+ (R01061, EC 1.2.1.12). Catalysed by glyceraldehyde 3-phosphate dehydrogenase (phosphorylating): gap (LVQ62_11970).
7. 3-Phospho-D-glyceroyl phosphate <=> 3-Phospho-D-glycerate. ATP + 3-Phospho-D-glycerate <=> ADP + 3-Phospho-D-glyceroyl phosphate (R01512, EC 2.7.2.3). Catalysed by phosphoglycerate kinase: LVQ62_11975.
8. 3-Phospho-D-glycerate <=> 2-Phospho-D-glycerate. 2-Phospho-D-glycerate <=> 3-Phospho-D-glycerate (R01518, EC 5.4.2.11). Catalysed by 2,3-bisphosphoglycerate-dependent phosphoglycerate mutase: LVQ62_06265.
9. 2-Phospho-D-glycerate <=> Phosphoenolpyruvate. 2-Phospho-D-glycerate <=> Phosphoenolpyruvate + H2O (R00658, EC 4.2.1.11). Catalysed by enolase 1/2/3: eno (LVQ62_00090).
10. Phosphoenolpyruvate <=> Pyruvate. ATP + Pyruvate <=> ADP + Phosphoenolpyruvate (R00200, EC 2.7.1.40). Catalysed by pyruvate kinase: pyk (LVQ62_13325).

## Histidine biosynthesis, PRPP => histidine (module M00026, complete in this genome)
1. 5-Phospho-alpha-D-ribose 1-diphosphate <=> 1-(5-Phospho-D-ribosyl)-ATP. 1-(5-Phospho-D-ribosyl)-ATP + Diphosphate <=> ATP + 5-Phospho-alpha-D-ribose 1-diphosphate (R01071, EC 2.4.2.17). Catalysed by ATP phosphoribosyltransferase: hisG (LVQ62_13460).
2. 1-(5-Phospho-D-ribosyl)-ATP <=> Phosphoribosyl-AMP. 1-(5-Phospho-D-ribosyl)-ATP + H2O <=> Phosphoribosyl-AMP + Diphosphate (R04035, EC 3.6.1.31). Catalysed by phosphoribosyl-ATP pyrophosphohydrolase: LVQ62_13465.
3. Phosphoribosyl-AMP <=> 5-(5-Phospho-D-ribosylaminoformimino)-1-(5-phosphoribosyl)-imidazole-4-carboxamide. Phosphoribosyl-AMP + H2O <=> 5-(5-Phospho-D-ribosylaminoformimino)-1-(5-phosphoribosyl)-imidazole-4-carboxamide (R04037, EC 3.5.4.19). Catalysed by phosphoribosyl-AMP cyclohydrolase: hisI (LVQ62_13375).
4. 5-(5-Phospho-D-ribosylaminoformimino)-1-(5-phosphoribosyl)-imidazole-4-carboxamide <=> N-(5'-Phospho-D-1'-ribulosylformimino)-5-amino-1-(5''-phospho-D-ribosyl)-4-imidazolecarboxamide (R04640, EC 5.3.1.16). Catalysed by phosphoribosyl isomerase A: priA (LVQ62_13985).
5. N-(5'-Phospho-D-1'-ribulosylformimino)-5-amino-1-(5''-phospho-D-ribosyl)-4-imidazolecarboxamide <=> D-erythro-1-(Imidazol-4-yl)glycerol 3-phosphate. N-(5'-Phospho-D-1'-ribulosylformimino)-5-amino-1-(5''-phospho-D-ribosyl)-4-imidazolecarboxamide + L-Glutamine <=> D-erythro-1-(Imidazol-4-yl)glycerol 3-phosphate + 1-(5'-Phosphoribosyl)-5-amino-4-imidazolecarboxamide + L-Glutamate (R04558, EC 4.3.2.10). Catalysed by imidazole glycerol-phosphate synthase subunit HisF: hisF (LVQ62_13445); imidazole glycerol-phosphate synthase subunit HisH: hisH (LVQ62_13990).
6. D-erythro-1-(Imidazol-4-yl)glycerol 3-phosphate <=> 3-(Imidazol-4-yl)-2-oxopropyl phosphate. D-erythro-1-(Imidazol-4-yl)glycerol 3-phosphate <=> 3-(Imidazol-4-yl)-2-oxopropyl phosphate + H2O (R03457, EC 4.2.1.19). Catalysed by imidazoleglycerol-phosphate dehydratase: hisB (LVQ62_14000).
7. 3-(Imidazol-4-yl)-2-oxopropyl phosphate <=> L-Histidinol phosphate. L-Histidinol phosphate + 2-Oxoglutarate <=> 3-(Imidazol-4-yl)-2-oxopropyl phosphate + L-Glutamate (R03243, EC 2.6.1.9). Catalysed by histidinol-phosphate aminotransferase: hisC (LVQ62_02470), LVQ62_14005.
8. L-Histidinol phosphate <=> L-Histidinol. L-Histidinol phosphate + H2O <=> L-Histidinol + Orthophosphate (R03013, EC 3.1.3.15). Catalysed by histidinol-phosphatase: hisN (LVQ62_16540).
9. L-Histidinol <=> L-Histidinal. L-Histidinol + NAD+ <=> L-Histidinal + NADH + H+ (R03012, EC 1.1.1.23). Catalysed by histidinol dehydrogenase: hisD (LVQ62_14010).
10. L-Histidinal <=> L-Histidine. L-Histidinal + H2O + NAD+ <=> L-Histidine + NADH + H+ (R01163, EC 1.1.1.23). Catalysed by histidinol dehydrogenase: hisD.

## Cobalamin biosynthesis, cobyrinate a,c-diamide => cobalamin (module M00122, complete in this genome)
1. Cob(II)yrinate a,c diamide <=> Adenosyl cobyrinate a,c diamide. 2 ATP + 2 Cob(II)yrinate a,c diamide + [Reduced NADPH---hemoprotein reductase] <=> 2 Triphosphate + 2 Adenosyl cobyrinate a,c diamide + [Oxidized NADPH---hemoprotein reductase] (R12184, EC 2.5.1.17). Catalysed by cob(I)alamin adenosyltransferase: LVQ62_08690.
2. Adenosyl cobyrinate a,c diamide <=> Adenosyl cobyrinate hexaamide. Adenosyl cobyrinate a,c diamide + 4 L-Glutamine + 4 ATP + 4 H2O <=> Adenosyl cobyrinate hexaamide + 4 L-Glutamate + 4 Orthophosphate + 4 ADP (R05225, EC 6.3.5.10). Catalysed by adenosylcobyric acid synthase: LVQ62_01980.
3. Adenosyl cobyrinate hexaamide <=> Adenosyl cobinamide. ATP + Adenosyl cobyrinate hexaamide + (R)-1-Aminopropan-2-ol <=> ADP + Orthophosphate + Adenosyl cobinamide (R07302, EC 6.3.1.10). Catalysed by adenosylcobinamide-phosphate synthase: cbiB (LVQ62_02080).
4. Adenosyl cobinamide <=> Adenosyl cobinamide phosphate. Adenosyl cobinamide + ATP <=> Adenosyl cobinamide phosphate + ADP (R05221, EC 2.7.1.156). Catalysed by adenosylcobinamide kinase / adenosylcobinamide-phosphate guanylyltransferase: LVQ62_02075, LVQ62_10370. Alternatively: Adenosyl cobinamide + GTP <=> Adenosyl cobinamide phosphate + GDP (R06558, EC 2.7.1.156). Catalysed by adenosylcobinamide kinase / adenosylcobinamide-phosphate guanylyltransferase: LVQ62_02075, LVQ62_10370.
* Alternative to steps 3-4: Adenosyl cobyrinate hexaamide <=> Adenosyl cobinamide phosphate. Adenosyl cobyrinate hexaamide + D-1-Aminopropan-2-ol O-phosphate + ATP <=> Adenosyl cobinamide phosphate + ADP + Orthophosphate (R06529, EC 6.3.1.10). Catalysed by adenosylcobinamide-phosphate synthase: cbiB.
5. Adenosyl cobinamide phosphate <=> Adenosine-GDP-cobinamide. Adenosyl cobinamide phosphate + GTP <=> Adenosine-GDP-cobinamide + Diphosphate (R05222, EC 2.7.7.62). Catalysed by adenosylcobinamide kinase / adenosylcobinamide-phosphate guanylyltransferase: LVQ62_02075, LVQ62_10370.
6. New starting compound: Dimethylbenzimidazole <=> N1-(5-Phospho-alpha-D-ribosyl)-5,6-dimethylbenzimidazole. Nicotinate D-ribonucleotide + Dimethylbenzimidazole <=> Nicotinate + N1-(5-Phospho-alpha-D-ribosyl)-5,6-dimethylbenzimidazole + H+ (R04148, EC 2.4.2.21). Catalysed by nicotinate-nucleotide--dimethylbenzimidazole phosphoribosyltransferase: bluB (LVQ62_02000).
7. N1-(5-Phospho-alpha-D-ribosyl)-5,6-dimethylbenzimidazole <=> alpha-Ribazole. N1-(5-Phospho-alpha-D-ribosyl)-5,6-dimethylbenzimidazole + H2O <=> alpha-Ribazole + Orthophosphate (R04594, EC 3.1.3.73). Catalysed by ribonuclease H / adenosylcobalamin/alpha-ribazole phosphatase: LVQ62_14140.
8. Adenosine-GDP-cobinamide + alpha-Ribazole <=> Cobamide coenzyme. Cobamide coenzyme + GMP <=> Adenosine-GDP-cobinamide + alpha-Ribazole (R05223, EC 2.7.8.26). Catalysed by adenosylcobinamide-GDP ribazoletransferase: LVQ62_02070.

## Heme biosynthesis, bacteria, glutamyl-tRNA => coproporphyrin III => heme (module M00926, complete in this genome)
1. L-Glutamyl-tRNA(Glu) <=> (S)-4-Amino-5-oxopentanoate. L-Glutamyl-tRNA(Glu) + NADPH + H+ <=> (S)-4-Amino-5-oxopentanoate + tRNA(Glu) + NADP+ (R04109, EC 1.2.1.70). Catalysed by glutamyl-tRNA reductase: LVQ62_00855.
2. (S)-4-Amino-5-oxopentanoate <=> 5-Aminolevulinate. 5-Aminolevulinate <=> (S)-4-Amino-5-oxopentanoate (R02272, EC 5.4.3.8). Catalysed by glutamate-1-semialdehyde 2,1-aminomutase: hemL (LVQ62_00830).
3. 5-Aminolevulinate <=> Porphobilinogen. 2 5-Aminolevulinate <=> Porphobilinogen + 2 H2O (R00036, EC 4.2.1.24). Catalysed by porphobilinogen synthase: hemB (LVQ62_00840).
4. Porphobilinogen <=> Hydroxymethylbilane. 4 Porphobilinogen + H2O <=> Hydroxymethylbilane + 4 Ammonia (R00084, EC 2.5.1.61). Catalysed by hydroxymethylbilane synthase: hemC (LVQ62_00850).
5. Hydroxymethylbilane <=> Uroporphyrinogen III. Hydroxymethylbilane <=> Uroporphyrinogen III + H2O (R03165, EC 4.2.1.75). Catalysed by uroporphyrinogen III methyltransferase / synthase: LVQ62_00845.
6. Uroporphyrinogen III <=> Coproporphyrinogen III. Uroporphyrinogen III <=> Coproporphyrinogen III + 4 CO2 (R03197, EC 4.1.1.37). Catalysed by uroporphyrinogen decarboxylase: hemE (LVQ62_10900).
7. Coproporphyrinogen III <=> Coproporphyrin III. Coproporphyrinogen III + 3 Oxygen <=> Coproporphyrin III + 3 Hydrogen peroxide (R04178, EC 1.3.3.15). Catalysed by protoporphyrinogen/coproporphyrinogen III oxidase: hemG (LVQ62_10925).
8. Coproporphyrin III <=> Fe-coproporphyrin III. Fe-coproporphyrin III + 2 H+ <=> Coproporphyrin III + Fe2+ (R11329, EC 4.99.1.9). Catalysed by protoporphyrin/coproporphyrin ferrochelatase: LVQ62_10755.
9. Fe-coproporphyrin III <=> Heme. Fe-coproporphyrin III + 2 Hydrogen peroxide <=> Heme + 2 CO2 + 4 H2O (R11522, EC 1.3.98.5). Catalysed by hydrogen peroxide-dependent heme synthase: LVQ62_10930.

## Siroheme biosynthesis, glutamyl-tRNA => siroheme (module M00846, complete in this genome)
1. L-Glutamyl-tRNA(Glu) <=> (S)-4-Amino-5-oxopentanoate. Reaction R04109 (LVQ62_00855), as in step 1 of module M00926.
2. (S)-4-Amino-5-oxopentanoate <=> 5-Aminolevulinate. Reaction R02272 (hemL), as in step 2 of module M00926.
3. 5-Aminolevulinate <=> Porphobilinogen. Reaction R00036 (hemB), as in step 3 of module M00926.
4. Porphobilinogen <=> Hydroxymethylbilane. Reaction R00084 (hemC), as in step 4 of module M00926.
5. Hydroxymethylbilane <=> Uroporphyrinogen III. Reaction R03165 (LVQ62_00845), as in step 5 of module M00926.
6. Uroporphyrinogen III <=> Precorrin 2. 2 S-Adenosyl-L-methionine + Uroporphyrinogen III <=> 2 S-Adenosyl-L-homocysteine + Precorrin 2 (R03194, EC 2.1.1.107). Catalysed by uroporphyrin-III C-methyltransferase / precorrin-2 dehydrogenase / sirohydrochlorin ferrochelatase: cobA (LVQ62_02065); uroporphyrinogen III methyltransferase / synthase: LVQ62_00845.
7. Precorrin 2 <=> Sirohydrochlorin. Precorrin 2 + NAD+ <=> Sirohydrochlorin + NADH + H+ (R03947, EC 1.3.1.76). Catalysed by uroporphyrin-III C-methyltransferase / precorrin-2 dehydrogenase / sirohydrochlorin ferrochelatase: cobA.
8. Sirohydrochlorin <=> Siroheme. Siroheme + 2 H+ <=> Fe2+ + Sirohydrochlorin (R02864, EC 4.99.1.4). Catalysed by uroporphyrin-III C-methyltransferase / precorrin-2 dehydrogenase / sirohydrochlorin ferrochelatase: cobA.

## UDP-MurNAc biosynthesis, Fru-6P => UDP-MurNAc (module M00995, complete in this genome)
1. D-Fructose 6-phosphate <=> D-Glucosamine 6-phosphate. L-Glutamine + D-Fructose 6-phosphate <=> L-Glutamate + D-Glucosamine 6-phosphate (R00768, EC 2.6.1.16). Catalysed by glutamine---fructose-6-phosphate transaminase (isomerizing): glmS (LVQ62_05070), glmS (LVQ62_17250).
2. D-Glucosamine 6-phosphate <=> alpha-D-Glucosamine 1-phosphate. alpha-D-Glucosamine 1-phosphate <=> D-Glucosamine 6-phosphate (R02060, EC 5.4.2.10). Catalysed by phosphoglucosamine mutase: glmM (LVQ62_07450).
3. alpha-D-Glucosamine 1-phosphate <=> N-Acetyl-alpha-D-glucosamine 1-phosphate. Acetyl-CoA + alpha-D-Glucosamine 1-phosphate <=> CoA + N-Acetyl-alpha-D-glucosamine 1-phosphate (R05332, EC 2.3.1.157). Catalysed by bifunctional UDP-N-acetylglucosamine pyrophosphorylase / glucosamine-1-phosphate N-acetyltransferase: glmU (LVQ62_00130).
4. N-Acetyl-alpha-D-glucosamine 1-phosphate <=> UDP-N-acetyl-alpha-D-glucosamine. UTP + N-Acetyl-alpha-D-glucosamine 1-phosphate <=> Diphosphate + UDP-N-acetyl-alpha-D-glucosamine (R00416, EC 2.7.7.23). Catalysed by bifunctional UDP-N-acetylglucosamine pyrophosphorylase / glucosamine-1-phosphate N-acetyltransferase: glmU.
5. UDP-N-acetyl-alpha-D-glucosamine <=> UDP-N-acetyl-3-(1-carboxyvinyl)-D-glucosamine. Phosphoenolpyruvate + UDP-N-acetyl-alpha-D-glucosamine <=> UDP-N-acetyl-3-(1-carboxyvinyl)-D-glucosamine + Orthophosphate (R00660, EC 2.5.1.7). Catalysed by UDP-N-acetylglucosamine 1-carboxyvinyltransferase: LVQ62_10865.
6. UDP-N-acetyl-3-(1-carboxyvinyl)-D-glucosamine <=> UDP-N-acetylmuramate. UDP-N-acetylmuramate + NAD+ <=> UDP-N-acetyl-3-(1-carboxyvinyl)-D-glucosamine + NADH + H+ (R03191, EC 1.3.1.98). Catalysed by UDP-N-acetylmuramate dehydrogenase: LVQ62_06955. Alternatively: UDP-N-acetylmuramate + NADP+ <=> UDP-N-acetyl-3-(1-carboxyvinyl)-D-glucosamine + NADPH + H+ (R03192, EC 1.3.1.98). Catalysed by UDP-N-acetylmuramate dehydrogenase: LVQ62_06955.

## Glyoxylate cycle (module M00012, complete in this genome)
1. Acetyl-CoA + Oxaloacetate <=> Citrate. Reaction R00351 (LVQ62_07790, LVQ62_10310, LVQ62_10315), as in step 1 of module M00009.
2. Citrate <=> cis-Aconitate. Reaction R01325 (acnA), as in step 2 of module M00009.
3. cis-Aconitate <=> Isocitrate. Reaction R01900 (acnA), as in step 2 of module M00009.
4. Isocitrate <=> Glyoxylate. Isocitrate <=> Succinate + Glyoxylate (R00479, EC 4.1.3.1). Catalysed by isocitrate/methylisocitrate lyase: aceA (LVQ62_15430).
5. Acetyl-CoA + Glyoxylate <=> (S)-Malate. (S)-Malate + CoA <=> Acetyl-CoA + H2O + Glyoxylate (R00472, EC 2.3.3.9). Catalysed by malate synthase: aceB (LVQ62_14875), aceB (LVQ62_15435).
6. (S)-Malate <=> Oxaloacetate. Reaction R00342 (LVQ62_07845), as in step 10 of module M00009.

## Lycopene biosynthesis, geranylgeranyl-PP => lycopene (module M00097, complete in this genome)
1. Geranylgeranyl diphosphate <=> Prephytoene diphosphate. 2 Geranylgeranyl diphosphate <=> Diphosphate + Prephytoene diphosphate (R02065, EC 2.5.1.32). Catalysed by 15-cis-phytoene synthase: LVQ62_05430, hpnD (LVQ62_17090).
2. Prephytoene diphosphate <=> 15-cis-Phytoene. Prephytoene diphosphate <=> Diphosphate + 15-cis-Phytoene (R04218, EC 2.5.1.32). Catalysed by 15-cis-phytoene synthase: LVQ62_05430, hpnD.
3. 15-cis-Phytoene <=> 15,9'-dicis-Phytofluene. Reaction R09653. No gene is listed for this step.
4. 15,9'-dicis-Phytofluene <=> 9,15,9'-tricis-zeta-Carotene. Reaction R09654. No gene is listed for this step.
5. 9,15,9'-tricis-zeta-Carotene <=> 9,9'-dicis-zeta-Carotene. Reaction R09655. No gene is listed for this step.
6. 9,9'-dicis-zeta-Carotene <=> 7,9,9'-tricis-Neurosporene. Reaction R09656. No gene is listed for this step.
7. 7,9,9'-tricis-Neurosporene <=> 7,9,7',9'-tetracis-Lycopene. Reaction R09658. No gene is listed for this step.
8. 7,9,7',9'-tetracis-Lycopene <=> Lycopene. Reaction R07512. No gene is listed for this step.
9. From the product of step 2: 15-cis-Phytoene <=> all-trans-Phytofluene. 15-cis-Phytoene + Acceptor <=> all-trans-Phytofluene + Reduced acceptor (R09692, EC 1.3.99.28, 1.3.99.29, 1.3.99.31). Catalysed by phytoene desaturase: crtI (LVQ62_05425).
10. all-trans-Phytofluene <=> all-trans-zeta-Carotene. all-trans-Phytofluene + Acceptor <=> all-trans-zeta-Carotene + Reduced acceptor (R04787, EC 1.3.99.28, 1.3.99.29, 1.3.99.31). Catalysed by phytoene desaturase: crtI.
11. all-trans-zeta-Carotene <=> all-trans-Neurosporene. all-trans-zeta-Carotene + Reduced acceptor + Oxygen <=> all-trans-Neurosporene + 2 H2O + Acceptor (R04798, EC 1.3.99.26, 1.3.99.28, 1.3.99.31). Catalysed by phytoene desaturase: crtI.
12. all-trans-Neurosporene <=> Lycopene. all-trans-Neurosporene + Reduced acceptor + Oxygen <=> Lycopene + Acceptor + 2 H2O (R04800, EC 1.3.99.26, 1.3.99.31). Catalysed by phytoene desaturase: crtI.

## Guanine ribonucleotide biosynthesis, IMP => GDP,GTP (module M00050, complete in this genome)
1. IMP <=> Xanthosine 5'-phosphate. IMP + NAD+ + H2O <=> Xanthosine 5'-phosphate + NADH + H+ (R01130, EC 1.1.1.205). Catalysed by IMP dehydrogenase: LVQ62_17155, guaB (LVQ62_17160).
2. Xanthosine 5'-phosphate <=> GMP. ATP + Xanthosine 5'-phosphate + Ammonia <=> AMP + Diphosphate + GMP (R01230, EC 6.3.5.2). Catalysed by GMP synthase (glutamine-hydrolysing): guaA (LVQ62_17125). Alternatively: ATP + Xanthosine 5'-phosphate + L-Glutamine + H2O <=> AMP + Diphosphate + GMP + L-Glutamate (R01231, EC 6.3.5.2). Catalysed by GMP synthase (glutamine-hydrolysing): guaA.
3. GMP <=> GDP. ATP + GMP <=> ADP + GDP (R00332, EC 2.7.4.8). Catalysed by guanylate kinase: gmk (LVQ62_13545).
4. GDP <=> GTP. ATP + GDP <=> ADP + GTP (R00330, EC 2.7.4.6). Catalysed by nucleoside-diphosphate kinase: ndk (LVQ62_09435).

## Pyrimidine ribonucleotide biosynthesis, UMP => UDP/UTP,CDP/CTP (module M00052, complete in this genome)
1. UMP <=> UDP. ATP + UMP <=> ADP + UDP (R00158, EC 2.7.4.22). Catalysed by uridylate kinase: pyrH (LVQ62_15285).
2. UDP <=> UTP. ATP + UDP <=> ADP + UTP (R00156, EC 2.7.4.6). Catalysed by nucleoside-diphosphate kinase: ndk.
3. UTP <=> CTP. ATP + UTP + Ammonia <=> ADP + Orthophosphate + CTP (R00571, EC 6.3.4.2). Catalysed by CTP synthase: LVQ62_13735. Alternatively: ATP + UTP + L-Glutamine + H2O <=> ADP + Orthophosphate + CTP + L-Glutamate (R00573, EC 6.3.4.2). Catalysed by CTP synthase: LVQ62_13735.
4. CTP <=> CDP. ATP + CDP <=> ADP + CTP (R00570, EC 2.7.4.6). Catalysed by nucleoside-diphosphate kinase: ndk.

## NAD biosynthesis, aspartate => quinolinate => NAD (module M00115, complete in this genome)
1. L-Aspartate <=> Iminoaspartate. L-Aspartate + Oxygen <=> Iminoaspartate + Hydrogen peroxide (R00481, EC 1.4.3.16). Catalysed by L-aspartate oxidase: LVQ62_14790.
2. Iminoaspartate <=> Quinolinate. Quinolinate + 2 H2O + Orthophosphate <=> Iminoaspartate + Glycerone phosphate (R04292, EC 2.5.1.72). Catalysed by quinolinate synthase: nadA (LVQ62_14785).
3. Quinolinate <=> Nicotinate D-ribonucleotide. Nicotinate D-ribonucleotide + Diphosphate + CO2 <=> Quinolinate + 5-Phospho-alpha-D-ribose 1-diphosphate (R03348, EC 2.4.2.19). Catalysed by nicotinate-nucleotide pyrophosphorylase (carboxylating): nadC (LVQ62_14800).
4. Nicotinate D-ribonucleotide <=> Deamino-NAD+. ATP + Nicotinate D-ribonucleotide <=> Diphosphate + Deamino-NAD+ (R03005, EC 2.7.7.18). Catalysed by nicotinate-nucleotide adenylyltransferase: nadD (LVQ62_14955).
5. Deamino-NAD+ <=> NAD+. ATP + Deamino-NAD+ + L-Glutamine + H2O <=> AMP + Diphosphate + NAD+ + L-Glutamate (R00257, EC 6.3.5.1). Catalysed by NAD+ synthase (glutamine-hydrolysing): LVQ62_05020.

## Pantothenate biosynthesis, valine/L-aspartate => pantothenate (module M00119, complete in this genome)
1. L-Valine <=> 3-Methyl-2-oxobutanoic acid. Reaction R01214 (LVQ62_09060, LVQ62_11235), as in step 5 of module M00019.
2. 3-Methyl-2-oxobutanoic acid <=> 2-Dehydropantoate. 5,10-Methylenetetrahydrofolate + 3-Methyl-2-oxobutanoic acid + H2O <=> Tetrahydrofolate + 2-Dehydropantoate (R01226, EC 2.1.2.11). Catalysed by 3-methyl-2-oxobutanoate hydroxymethyltransferase: panB (LVQ62_14035).
3. 2-Dehydropantoate <=> (R)-Pantoate. (R)-Pantoate + NADP+ <=> 2-Dehydropantoate + NADPH + H+ (R02472, EC 1.1.1.169). Catalysed by 2-dehydropantoate 2-reductase: LVQ62_15415.
4. New starting compound: L-Aspartate <=> beta-Alanine. L-Aspartate <=> beta-Alanine + CO2 (R00489, EC 4.1.1.11, 4.1.1.15). Catalysed by aspartate 1-decarboxylase: LVQ62_07690; glutamate decarboxylase: LVQ62_12300.
5. (R)-Pantoate + beta-Alanine <=> Pantothenate. ATP + (R)-Pantoate + beta-Alanine <=> AMP + Diphosphate + Pantothenate (R02473, EC 6.3.2.1). Catalysed by pantoate--beta-alanine ligase: panC (LVQ62_01060).

## Coenzyme A biosynthesis, pantothenate => CoA (module M00120, complete in this genome)
1. Pantothenate <=> D-4'-Phosphopantothenate. ATP + Pantothenate <=> ADP + D-4'-Phosphopantothenate (R03018, EC 2.7.1.33). Catalysed by type I pantothenate kinase: coaA (LVQ62_17255).
2. D-4'-Phosphopantothenate <=> (R)-4'-Phosphopantothenoyl-L-cysteine. CTP + D-4'-Phosphopantothenate + L-Cysteine <=> CMP + Diphosphate + (R)-4'-Phosphopantothenoyl-L-cysteine (R04231, EC 6.3.2.5). Catalysed by phosphopantothenoylcysteine decarboxylase / phosphopantothenate---cysteine ligase: coaBC (LVQ62_13535).
3. (R)-4'-Phosphopantothenoyl-L-cysteine <=> Pantetheine 4'-phosphate. (R)-4'-Phosphopantothenoyl-L-cysteine <=> Pantetheine 4'-phosphate + CO2 (R03269, EC 4.1.1.36). Catalysed by phosphopantothenoylcysteine decarboxylase / phosphopantothenate---cysteine ligase: coaBC.
4. Pantetheine 4'-phosphate <=> Dephospho-CoA. ATP + Pantetheine 4'-phosphate <=> Diphosphate + Dephospho-CoA (R03035, EC 2.7.7.3). Catalysed by pantetheine-phosphate adenylyltransferase: coaD (LVQ62_15745).
5. Dephospho-CoA <=> CoA. ATP + Dephospho-CoA <=> ADP + CoA (R00130, EC 2.7.1.24). Catalysed by dephospho-CoA kinase: coaE (LVQ62_11875).

## GABA (gamma-Aminobutyrate) shunt (module M00027, complete in this genome)
1. L-Glutamate <=> 4-Aminobutanoate. L-Glutamate <=> 4-Aminobutanoate + CO2 (R00261, EC 4.1.1.15). Catalysed by glutamate decarboxylase: LVQ62_12300.
2. 4-Aminobutanoate <=> Succinate semialdehyde. 4-Aminobutanoate + 2-Oxoglutarate <=> Succinate semialdehyde + L-Glutamate (R01648, EC 2.6.1.19). Catalysed by 4-aminobutyrate aminotransferase / (S)-3-amino-2-methylpropionate transaminase / 5-aminovalerate transaminase: gabT (LVQ62_16545).
3. Succinate semialdehyde <=> Succinate. Succinate semialdehyde + NAD+ + H2O <=> Succinate + NADH + H+ (R00713, EC 1.2.1.16). Catalysed by succinate-semialdehyde dehydrogenase / glutarate-semialdehyde dehydrogenase: LVQ62_03425, LVQ62_15220. Alternatively: Succinate semialdehyde + NADP+ + H2O <=> Succinate + NADPH + H+ (R00714, EC 1.2.1.16, 1.2.1.79). Catalysed by succinate-semialdehyde dehydrogenase / glutarate-semialdehyde dehydrogenase: LVQ62_03425, LVQ62_15220.

## Adenine ribonucleotide biosynthesis, IMP => ADP,ATP (module M00049, complete in this genome)
1. IMP <=> N6-(1,2-Dicarboxyethyl)-AMP. GTP + IMP + L-Aspartate <=> GDP + Orthophosphate + N6-(1,2-Dicarboxyethyl)-AMP (R01135, EC 6.3.4.4). Catalysed by adenylosuccinate synthase: LVQ62_05820.
2. N6-(1,2-Dicarboxyethyl)-AMP <=> AMP. N6-(1,2-Dicarboxyethyl)-AMP <=> Fumarate + AMP (R01083, EC 4.3.2.2). Catalysed by adenylosuccinate lyase: purB (LVQ62_02805).
3. AMP <=> ADP. ATP + AMP <=> 2 ADP (R00127, EC 2.7.4.3). Catalysed by adenylate kinase: LVQ62_07320.
4. ADP <=> ATP. ATP + NDP <=> ADP + Nucleoside triphosphate (R00331, EC 2.7.4.6). Catalysed by nucleoside-diphosphate kinase: ndk.

## Assimilatory sulfate reduction, sulfate => H2S (module M00176, complete in this genome)
1. Sulfate <=> Adenylyl sulfate. ATP + Sulfate <=> Diphosphate + Adenylyl sulfate (R00529, EC 2.7.7.4). Catalysed by sulfate adenylyltransferase subunit 1: LVQ62_15095; sulfate adenylyltransferase subunit 2: LVQ62_15100.
2. Adenylyl sulfate <=> 3'-Phosphoadenylyl sulfate. ATP + Adenylyl sulfate <=> ADP + 3'-Phosphoadenylyl sulfate (R00509, EC 2.7.1.25). Catalysed by adenylylsulfate kinase: cysC (LVQ62_15105).
3. 3'-Phosphoadenylyl sulfate <=> Sulfite. Thioredoxin + 3'-Phosphoadenylyl sulfate <=> Thioredoxin disulfide + Sulfite + Adenosine 3',5'-bisphosphate (R02021, EC 1.8.4.8). Catalysed by phosphoadenosine phosphosulfate reductase: LVQ62_15110.
4. Sulfite <=> Hydrogen sulfide. Hydrogen sulfide + 6 Oxidized ferredoxin + 3 H2O <=> Sulfite + 6 Reduced ferredoxin + 6 H+ (R00859, EC 1.8.7.1). Catalysed by sulfite reductase (ferredoxin): LVQ62_15120.

## UDP-Glc biosynthesis, Glc => UDP-Glc (module M00549, complete in this genome)
1. alpha-D-Glucose <=> alpha-D-Glucose 6-phosphate. Reaction R01786 (LVQ62_10520, LVQ62_10525), as in step 1 of module M00001. Alternatively: Reaction R02189 (LVQ62_14055), as in step 1 of module M00001.
2. alpha-D-Glucose 6-phosphate <=> D-Glucose 1-phosphate. D-Glucose 1-phosphate <=> alpha-D-Glucose 6-phosphate (R00959, EC 5.4.2.2). Catalysed by phosphoglucomutase: pgm (LVQ62_08820).
3. D-Glucose 1-phosphate <=> UDP-glucose. UTP + D-Glucose 1-phosphate <=> Diphosphate + UDP-glucose (R00289, EC 2.7.7.9). Catalysed by UTP--glucose-1-phosphate uridylyltransferase: galU (LVQ62_00270).

## Glycine cleavage system (module M00621, complete in this genome)
1. Glycine + Lipoylprotein <=> [Protein]-S8-aminomethyldihydrolipoyllysine + CO2 (R03425, EC 1.4.4.2). Catalysed by glycine cleavage system P protein (glycine dehydrogenase): gcvP (LVQ62_12940).
2. [Protein]-S8-aminomethyldihydrolipoyllysine + Tetrahydrofolate <=> Dihydrolipoylprotein + 5,10-Methylenetetrahydrofolate + Ammonia (R04125, EC 2.1.2.10). Catalysed by glycine cleavage system T protein (aminomethyltransferase): gcvT (LVQ62_10365).
3. Dihydrolipoylprotein <=> Lipoylprotein. Dihydrolipoylprotein + NAD+ <=> Lipoylprotein + NADH + H+ (R03815, EC 1.8.1.4). Catalysed by dihydrolipoyl dehydrogenase: lpdA.
4. From the substrate of step 2: Glycine + Tetrahydrofolate <=> Ammonia + 5,10-Methylenetetrahydrofolate. Glycine + Tetrahydrofolate + NAD+ <=> 5,10-Methylenetetrahydrofolate + Ammonia + CO2 + NADH + H+ (R01221, EC 1.4.1.27). Catalysed by glycine cleavage system P protein (glycine dehydrogenase): gcvP; dihydrolipoyl dehydrogenase: lpdA; glycine cleavage system T protein (aminomethyltransferase): gcvT; glycine cleavage system H protein: gcvH (LVQ62_12965).
